Aminosugar metabolism in Enterococcus sp GMD5E
Subsystem of AGORA2 Enterococcus sp GMD5E, a genome-scale metabolic model of Enterococcus sp GMD5E, version 2.01. It holds 12 reactions and 13 genes.

1. N-Acetylglucosamine Kinase, EC 2.7.1.59
   N-acetyl-D-glucosamine + ATP => N-acetyl-D-glucosamine 6-phosphate(2-) + ADP + H+  (cytosol)
   Rhea 17420; KEGG R01201; MetaNetX MNXR95249

2. N-Acetylglucosamine-6-Phosphate Deacetylase, EC 3.5.1.25
   N-acetyl-D-glucosamine 6-phosphate(2-) + H2O => Acetate + D-Glucosamine 6-phosphate  (cytosol)
   Genes: GMD5E_RS15025
   Rhea 22939; KEGG R02059; MetaNetX MNXR95528

3. Glucosamine-6-Phosphate Deaminase, EC 3.5.99.6
   D-Glucosamine 6-phosphate + H2O => D-Fructose 6-phosphate + Ammonium  (cytosol)
   Genes: GMD5E_RS15845
   Rhea 12175; KEGG R00765; MetaNetX MNXR99905

4. Glutamine-Fructose-6-Phosphate Transaminase, EC 2.6.1.16
   D-Fructose 6-phosphate + L-glutamine => D-Glucosamine 6-phosphate + L-glutamate  (cytosol)
   Genes: GMD5E_RS13865 or GMD5E_RS19110
   MetaNetX MNXR100107

5. N-acetylmannosamine 6-phosphate epimerase, EC 5.1.3.9
   N-acetyl-D-mannosamine 6-phosphate(2-) <=> N-acetyl-D-glucosamine 6-phosphate(2-)  (cytosol)
   Genes: GMD5E_RS14030
   MetaNetX MNXR81674

6. UDP-N-Acetylglucosamine Diphosphorylase, EC 2.7.7.23
   N-Acetyl-D-glucosamine 1-phosphate + H+ + UTP => Diphosphate + UDP-N-acetyl-alpha-D-glucosamine(2-)  (cytosol)
   Genes: GMD5E_RS21085 and GMD5E_RS21085
   MetaNetX MNXR105033

7. UDP-N-acetylglucosamine 2-epimerase, EC 5.1.3.14
   UDP-N-acetyl-alpha-D-glucosamine(2-) <=> UDP-N-acetyl-D-mannosamine  (cytosol)
   Genes: GMD5E_RS17070
   MetaNetX MNXR55976

8. beta-1,4-N-acetylmannosaminyltransferase, EC 2.4.1.187
   UDP-N-acetyl-D-mannosamine + Undecaprenyl diphospho N-acetyl-glucosamine <=> N-Acetyl-beta-D-mannosaminyl-1,4-N-acetyl-D- glucosaminyldiphosphoundecaprenol + H+ + UDP  (cytosol)
   MetaNetX MNXR71097

9. UDP-N-acetyl-D-glucosamine 2-epimerase (Hydrolysis), EC 3.2.1.183, 5.1.3.14, 5.1.3.7
   H2O + UDP-N-acetyl-alpha-D-glucosamine(2-) <=> N-acetyl-D-mannosamine + H+ + UDP  (cytosol)
   Genes: GMD5E_RS17070
   KEGG R00414; MetaNetX MNXR105025

10. N-Acetyl-D-Mannosamine Kinase, EC 2.7.1.60
   N-acetyl-D-mannosamine + ATP => N-acetyl-D-mannosamine 6-phosphate(2-) + ADP + H+  (cytosol)
   Genes: GMD5E_RS16690
   Rhea 25256; KEGG R02705; MetaNetX MNXR95805

11. UDP-N-Acetylglucosamine 4-Epimerase, EC 5.1.3.7
   UDP-N-acetyl-alpha-D-glucosamine(2-) <=> UDP-N-acetyl-D-galactosamine(2-)  (cytosol)
   Genes: GMD5E_RS18215 or GMD5E_RS17050 or GMD5E_RS19430
   MetaNetX MNXR55978

12. UDP-N-acetylglucosamine 1-carboxyvinyltransferase (EC 2.5.1.7)
   Phosphoenolpyruvate + UDP-N-acetyl-alpha-D-glucosamine(2-) <=> phosphate + UDP-N-acetyl-3-O-(1-carboxyvinyl)-D-glucosamine  (cytosol)
   Genes: GMD5E_RS17580 or GMD5E_RS16670
   MetaNetX MNXR55980

Genes: GMD5E_RS15025, GMD5E_RS14030, GMD5E_RS16690, GMD5E_RS15845, GMD5E_RS13865, GMD5E_RS19110, GMD5E_RS17070, GMD5E_RS18215, GMD5E_RS17050, GMD5E_RS19430, GMD5E_RS17580, GMD5E_RS16670, GMD5E_RS21085